Pathway: Thiamine metabolism - Acinetobacter baumannii AC29
KEGG pathway abw00730
Organism: Acinetobacter baumannii AC29 (Prokaryotes > Bacteria > other Gammaproteobacteria > Acinetobacter)
Projected from a reference pathway through KEGG orthologs, so not all of it need apply to this organism.
Class: Metabolism > Metabolism of cofactors and vitamins

[Thiamine salvage pathway, HMP/HET => TMP (module M00899, complete in this genome)]
(1) 5-(2-Hydroxyethyl)-4-methylthiazole => 4-Methyl-5-(2-phosphooxyethyl)thiazole. ATP + 5-(2-Hydroxyethyl)-4-methylthiazole <=> ADP + 4-Methyl-5-(2-phosphooxyethyl)thiazole (R04448, EC 2.7.1.50). Catalysed by hydroxyethylthiazole kinase: BL01_16400.
(2) New starting compound: 4-Amino-5-hydroxymethyl-2-methylpyrimidine => 4-Amino-2-methyl-5-(phosphooxymethyl)pyrimidine. ATP + 4-Amino-5-hydroxymethyl-2-methylpyrimidine <=> ADP + 4-Amino-2-methyl-5-(phosphooxymethyl)pyrimidine (R03471, EC 2.7.1.49). Catalysed by hydroxymethylpyrimidine/phosphomethylpyrimidine kinase: BL01_07805.
(3) 4-Amino-2-methyl-5-(phosphooxymethyl)pyrimidine => 4-Amino-5-hydroxymethyl-2-methylpyrimidine diphosphate. ATP + 4-Amino-2-methyl-5-(phosphooxymethyl)pyrimidine <=> ADP + 4-Amino-5-hydroxymethyl-2-methylpyrimidine diphosphate (R04509, EC 2.7.4.7). Catalysed by hydroxymethylpyrimidine/phosphomethylpyrimidine kinase: BL01_07805.
(4) 4-Amino-5-hydroxymethyl-2-methylpyrimidine diphosphate + 4-Methyl-5-(2-phosphooxyethyl)thiazole => Thiamin monophosphate. 4-Amino-5-hydroxymethyl-2-methylpyrimidine diphosphate + 4-Methyl-5-(2-phosphooxyethyl)thiazole <=> Diphosphate + Thiamin monophosphate (R03223, EC 2.5.1.3). Catalysed by thiamine-phosphate pyrophosphorylase: BL01_06485.

[Thiamine biosynthesis, prokaryotes, AIR (+ DXP/glycine) => TMP/TPP (module M00895, partly present)]
(1) Sulfur-carrier protein => Adenylyl-[sulfur-carrier protein]. Reaction R07459. No gene is listed for this step.
(2) Adenylyl-[sulfur-carrier protein] => Thiocarboxy-[sulfur-carrier protein]. Reaction R07461. No gene is listed for this step.
(3) New starting compound: Glycine => Iminoglycine. Glycine + Oxygen <=> Iminoglycine + Hydrogen peroxide (R07463, EC 1.4.3.19). Catalysed by glycine oxidase: BL01_11850.
(4) 1-Deoxy-D-xylulose 5-phosphate + Iminoglycine + Thiocarboxy-[sulfur-carrier protein] => 2-[(2R,5Z)-2-Carboxy-4-methylthiazol-5(2H)-ylidene]ethyl phosphate. 1-Deoxy-D-xylulose 5-phosphate + Iminoglycine + Thiocarboxy-[sulfur-carrier protein] <=> 2-[(2R,5Z)-2-Carboxy-4-methylthiazol-5(2H)-ylidene]ethyl phosphate + Sulfur-carrier protein + 2 H2O (R10247, EC 2.8.1.10). Catalysed by thiazole synthase: BL01_09215.
(5) 2-[(2R,5Z)-2-Carboxy-4-methylthiazol-5(2H)-ylidene]ethyl phosphate => 2-(2-Carboxy-4-methylthiazol-5-yl)ethyl phosphate. Reaction R09977. No gene is listed for this step.
(6) New starting compound: Aminoimidazole ribotide => 4-Amino-2-methyl-5-(phosphooxymethyl)pyrimidine. Aminoimidazole ribotide + S-Adenosyl-L-methionine <=> 4-Amino-2-methyl-5-(phosphooxymethyl)pyrimidine + 5'-Deoxyadenosine + L-Methionine + Formate + CO (R03472, EC 4.1.99.17). Catalysed by phosphomethylpyrimidine synthase: BL01_17785.
(7) 4-Amino-2-methyl-5-(phosphooxymethyl)pyrimidine => 4-Amino-5-hydroxymethyl-2-methylpyrimidine diphosphate. Reaction R04509 (BL01_07805), as in step 3 of module M00899.
(8) 4-Amino-5-hydroxymethyl-2-methylpyrimidine diphosphate + 2-(2-Carboxy-4-methylthiazol-5-yl)ethyl phosphate => Thiamin monophosphate. 4-Amino-5-hydroxymethyl-2-methylpyrimidine diphosphate + 2-(2-Carboxy-4-methylthiazol-5-yl)ethyl phosphate <=> Thiamin monophosphate + Diphosphate + CO2 (R10712, EC 2.5.1.3). Catalysed by thiamine-phosphate pyrophosphorylase: BL01_06485.
(9) Thiamin monophosphate => Thiamin diphosphate. ATP + Thiamin monophosphate <=> ADP + Thiamin diphosphate (R00617, EC 2.7.4.16). Catalysed by thiamine-monophosphate kinase: BL01_06950.

[Further reactions]
* Thiamin monophosphate => Thiamine. Thiamin monophosphate + H2O <=> Thiamine + Orthophosphate (R02135, EC 3.1.3.100). Catalysed by ribosome biogenesis GTPase / thiamine phosphate phosphatase: BL01_16875.
* Thiamin diphosphate => Thiamin monophosphate. Thiamin diphosphate + H2O <=> Thiamin monophosphate + Orthophosphate (R00615, EC 3.6.1.-). Catalysed by ribosome biogenesis GTPase / thiamine phosphate phosphatase: BL01_16875.
* Thiamin diphosphate => Thiamin triphosphate. Thiamin diphosphate + ADP <=> Thiamin triphosphate + AMP (R11319, EC 2.7.4.3). Catalysed by adenylate kinase: BL01_14200.
* Thiamine => 4-Amino-5-hydroxymethyl-2-methylpyrimidine + 5-(2-Hydroxyethyl)-4-methylthiazole. Thiamine + H2O <=> 4-Amino-5-hydroxymethyl-2-methylpyrimidine + 5-(2-Hydroxyethyl)-4-methylthiazole + H+ (R02133, EC 3.5.99.2). Catalysed by thiaminase (transcriptional activator TenA): BL01_09665.
* 4-Amino-5-aminomethyl-2-methylpyrimidine => 4-Amino-5-hydroxymethyl-2-methylpyrimidine. 4-Amino-5-aminomethyl-2-methylpyrimidine + H2O <=> 4-Amino-5-hydroxymethyl-2-methylpyrimidine + Ammonia (R09993, EC 3.5.99.2). Catalysed by thiaminase (transcriptional activator TenA): BL01_09665.
* D-Glyceraldehyde 3-phosphate + Pyruvate => 1-Deoxy-D-xylulose 5-phosphate. Pyruvate + D-Glyceraldehyde 3-phosphate <=> 1-Deoxy-D-xylulose 5-phosphate + CO2 (R05636, EC 2.2.1.7). Catalysed by 1-deoxy-D-xylulose-5-phosphate synthase: BL01_03905.
* [Enzyme]-cysteine + L-Cysteine => [Enzyme]-S-sulfanylcysteine. [Enzyme]-cysteine + L-Cysteine <=> [Enzyme]-S-sulfanylcysteine + L-Alanine (R07460, EC 2.8.1.7). Catalysed by cysteine desulfurase: BL01_08595.

[Modules complete in this genome]
* Thiamine salvage pathway, HMP/HET => TMP (M00899)
